# Pentose phosphate pathway - Mycobacterium sp. JLS
KEGG pathway mjl00030
Organism: Mycobacterium sp. JLS (Prokaryotes > Bacteria > Actinomycetota > Mycobacterium)
Genes are placed on KEGG's reference pathway by orthology. The organism may not use every step.
Class: Metabolism > Carbohydrate metabolism

The pentose phosphate pathway is a process of glucose turnover that produces NADPH as reducing equivalents and pentoses as essential parts of nucleotides. There are two different phases in the pathway. One is irreversible oxidative phase in which glucose-6P is converted to ribulose-5P by oxidative decarboxylation, and NADPH is generated. The other is reversible non-oxidative phase in which phosphorylated sugars are interconverted to generate xylulose-5P, ribulose-5P, and ribose-5P. Phosphoribosyl pyrophosphate (PRPP) formed from ribose-5P is an activated compound used in the biosynthesis of histidine and purine/pyrimidine nucleotides. This pathway map also shows the Entner-Doudoroff pathway where 6-P-gluconate is dehydrated and then cleaved into pyruvate and glyceraldehyde-3P.

Pentose phosphate pathway (Pentose phosphate cycle) (module M00004, complete in this genome):
Step 1: beta-D-Glucose 6-phosphate => D-Glucono-1,5-lactone 6-phosphate. beta-D-Glucose 6-phosphate + NADP+ <=> D-Glucono-1,5-lactone 6-phosphate + NADPH + H+ (R02736, EC 1.1.1.363, 1.1.1.49). Catalysed by glucose-6-phosphate 1-dehydrogenase: Mjls_0446, Mjls_2452, Mjls_5357. Alternatively: beta-D-Glucose 6-phosphate + NAD+ <=> D-Glucono-1,5-lactone 6-phosphate + NADH + H+ (R10907, EC 1.1.1.363). Catalysed by glucose-6-phosphate 1-dehydrogenase: Mjls_0446, Mjls_2452, Mjls_5357.
Step 2: D-Glucono-1,5-lactone 6-phosphate => 6-Phospho-D-gluconate. D-Glucono-1,5-lactone 6-phosphate + H2O <=> 6-Phospho-D-gluconate (R02035, EC 3.1.1.31). Catalysed by 6-phosphogluconolactonase: Mjls_2450.
Step 3: 6-Phospho-D-gluconate => D-Ribulose 5-phosphate. 6-Phospho-D-gluconate + NADP+ <=> D-Ribulose 5-phosphate + CO2 + NADPH + H+ (R01528, EC 1.1.1.44). Catalysed by 6-phosphogluconate dehydrogenase: Mjls_2839, Mjls_0003. Alternatively: 6-Phospho-D-gluconate + NAD+ <=> D-Ribulose 5-phosphate + CO2 + NADH + H+ (R10221, EC 1.1.1.343). Catalysed by 6-phosphogluconate dehydrogenase: Mjls_2839, Mjls_0003.
Step 4: D-Ribulose 5-phosphate <=> D-Xylulose 5-phosphate (R01529, EC 5.1.3.1). Catalysed by ribulose-phosphate 3-epimerase: Mjls_2426.
Step 5: From the product of step 3: D-Ribulose 5-phosphate <=> D-Ribose 5-phosphate. D-Ribose 5-phosphate <=> D-Ribulose 5-phosphate (R01056, EC 5.3.1.6). Catalysed by ribose 5-phosphate isomerase B: Mjls_3604, Mjls_2600.
Step 6: D-Ribose 5-phosphate + D-Xylulose 5-phosphate <=> Sedoheptulose 7-phosphate + D-Glyceraldehyde 3-phosphate. Sedoheptulose 7-phosphate + D-Glyceraldehyde 3-phosphate <=> D-Ribose 5-phosphate + D-Xylulose 5-phosphate (R01641, EC 2.2.1.1). Catalysed by transketolase: Mjls_2454.
Step 7: Sedoheptulose 7-phosphate + D-Glyceraldehyde 3-phosphate <=> D-Erythrose 4-phosphate + D-Fructose 6-phosphate (R08575, EC 2.2.1.2). Catalysed by transaldolase: Mjls_2453.
Step 8: D-Erythrose 4-phosphate + D-Xylulose 5-phosphate <=> D-Fructose 6-phosphate + D-Glyceraldehyde 3-phosphate. D-Fructose 6-phosphate + D-Glyceraldehyde 3-phosphate <=> D-Erythrose 4-phosphate + D-Xylulose 5-phosphate (R01067, EC 2.2.1.1). Catalysed by transketolase: Mjls_2454.
Step 9: D-Fructose 6-phosphate <=> alpha-D-Glucose 6-phosphate. alpha-D-Glucose 6-phosphate <=> D-Fructose 6-phosphate (R13199, EC 5.3.1.9). Catalysed by glucose-6-phosphate isomerase: Mjls_4714.
Step 10: alpha-D-Glucose 6-phosphate <=> beta-D-Glucose 6-phosphate (R02739, EC 5.3.1.9). Catalysed by glucose-6-phosphate isomerase: Mjls_4714.

Formaldehyde assimilation, ribulose monophosphate pathway (module M00345, partly present):
Step 1: D-Ribulose 5-phosphate + Formaldehyde <=> D-arabino-Hex-3-ulose 6-phosphate. Reaction R05338. No gene is listed for this step.
Step 2: D-arabino-Hex-3-ulose 6-phosphate <=> D-Fructose 6-phosphate. Reaction R05339. No gene is listed for this step.
Step 3: D-Fructose 6-phosphate => D-Fructose 1,6-bisphosphate. ATP + D-Fructose 6-phosphate <=> ADP + D-Fructose 1,6-bisphosphate (R00756, EC 2.7.1.11). Catalysed by 6-phosphofructokinase 2: Mjls_3423; ATP-dependent phosphofructokinase / diphosphate-dependent phosphofructokinase: Mjls_1872.
Step 4: D-Fructose 1,6-bisphosphate <=> D-Glyceraldehyde 3-phosphate. D-Fructose 1,6-bisphosphate <=> Glycerone phosphate + D-Glyceraldehyde 3-phosphate (R01068, EC 4.1.2.13). Catalysed by fructose-bisphosphate aldolase, class I: Mjls_2734; fructose-bisphosphate aldolase, class II: Mjls_0492.

Further reactions:
* D-Ribose 5-phosphate <=> 5-Phospho-alpha-D-ribose 1-diphosphate. ATP + D-Ribose 5-phosphate <=> AMP + 5-Phospho-alpha-D-ribose 1-diphosphate (R01049, EC 2.7.6.1). Catalysed by ribose-phosphate pyrophosphokinase: Mjls_4628.
* D-Xylulose 5-phosphate => D-Glyceraldehyde 3-phosphate. D-Xylulose 5-phosphate + Orthophosphate <=> Acetyl phosphate + D-Glyceraldehyde 3-phosphate + H2O (R01621, EC 4.1.2.9). Catalysed by xylulose-5-phosphate/fructose-6-phosphate phosphoketolase: Mjls_2820.
* D-Fructose 6-phosphate <=> D-Fructose 1,6-bisphosphate. Diphosphate + D-Fructose 6-phosphate <=> Orthophosphate + D-Fructose 1,6-bisphosphate (R00764, EC 2.7.1.90). Catalysed by ATP-dependent phosphofructokinase / diphosphate-dependent phosphofructokinase: Mjls_1872.
* D-Fructose 1,6-bisphosphate => D-Fructose 6-phosphate. D-Fructose 1,6-bisphosphate + H2O <=> D-Fructose 6-phosphate + Orthophosphate (R00762, EC 3.1.3.11). Catalysed by fructose-1,6-bisphosphatase II: Mjls_4352.
* alpha-D-Glucose 6-phosphate <=> beta-D-Fructose 6-phosphate (R02740, EC 5.3.1.9). Catalysed by glucose-6-phosphate isomerase: Mjls_4714.
* D-Gluconic acid => 6-Phospho-D-gluconate. ATP + D-Gluconic acid <=> ADP + 6-Phospho-D-gluconate (R01737, EC 2.7.1.12). Catalysed by gluconokinase: Mjls_5707.
* D-Ribose <=> D-Ribose 5-phosphate. ATP + D-Ribose <=> ADP + D-Ribose 5-phosphate (R01051, EC 2.7.1.15). Catalysed by ribokinase: Mjls_3544.
* alpha-D-Ribose 1-phosphate <=> D-Ribose 5-phosphate (R01057, EC 5.4.2.2). Catalysed by phosphoglucomutase: Mjls_1707.
* beta-D-Glucose <=> D-Glucono-1,5-lactone. beta-D-Glucose + NAD+ <=> D-Glucono-1,5-lactone + NADH + H+ (R01520, EC 1.1.1.47). Catalysed by glucose 1-dehydrogenase: Mjls_2683.
* beta-D-Glucose <=> D-Glucono-1,5-lactone. beta-D-Glucose + NADP+ <=> D-Glucono-1,5-lactone + NADPH + H+ (R01521, EC 1.1.1.47). Catalysed by glucose 1-dehydrogenase: Mjls_2683.
* 2-Deoxy-D-ribose 5-phosphate <=> D-Glyceraldehyde 3-phosphate. 2-Deoxy-D-ribose 5-phosphate <=> D-Glyceraldehyde 3-phosphate + Acetaldehyde (R01066, EC 4.1.2.4). Catalysed by deoxyribose-phosphate aldolase: Mjls_0639.
* Deoxyribose <=> 2-Deoxy-D-ribose 5-phosphate. 2-Deoxy-D-ribose 5-phosphate + ADP <=> Deoxyribose + ATP (R02750, EC 2.7.1.15). Catalysed by ribokinase: Mjls_3544.

Modules complete in this genome:
* Pentose phosphate pathway (Pentose phosphate cycle) (M00004)
* PRPP biosynthesis, ribose-5P => PRPP (M00005)
* Pentose phosphate pathway, oxidative phase, glucose-6P => ribulose-5P (M00006)
* Pentose phosphate pathway, non-oxidative phase, fructose-6P => ribose-5P (M00007)
